Cardiolipin Biosynthesis CL(18:1(9Z)/22:6(4Z,7Z,10Z,13Z,16Z,19Z)/22:5(4Z,7Z,10Z,13Z,16Z)/20:3(11Z,14Z,17Z)) (SMP0216392, PW218085)

Organism: Homo sapiens
Category: Metabolite Pathway / Metabolic

Summary
Cardiolipin (CL) is an important component of the inner mitochondrial membrane where it constitutes about 20% of the total lipid composition. It is essential for the optimal function of numerous enzymes that are involved in mitochondrial energy metabolism (Wikipedia). Cardiolipin biosynthesis occurs mainly in the mitochondria, but there also exists an alternative synthesis route for CDP-diacylglycerol that takes place in the endoplasmic reticulum. This second route may supplement this pathway. All membrane-localized enzymes are coloured dark green in the image. First, dihydroxyacetone phosphate (or glycerone phosphate) from glycolysis is used by the cytosolic enzyme glycerol-3-phosphate dehydrogenase [NAD(+)] to synthesize sn-glycerol 3-phosphate. Second, the mitochondrial outer membrane enzyme glycerol-3-phosphate acyltransferase esterifies an acyl-group to the sn-1 position of sn-glycerol 3-phosphate to form 1-acyl-sn-glycerol 3-phosphate (lysophosphatidic acid or LPA). Third, the enzyme 1-acyl-sn-glycerol-3-phosphate acyltransferase converts LPA into phosphatidic acid (PA or 1,2-diacyl-sn-glycerol 3-phosphate) by esterifying an acyl-group to the sn-2 position of the glycerol backbone. PA is then transferred to the inner mitochondrial membrane to continue cardiolipin synthesis. Fourth, magnesium-dependent phosphatidate cytidylyltransferase catalyzes the conversion of PA into CDP-diacylglycerol. Fifth, CDP-diacylglycerol--glycerol-3-phosphate 3-phosphatidyltransferase synthesizes phosphatidylglycerophosphate (PGP). Sixth, phosphatidylglycerophosphatase and protein-tyrosine phosphatase dephosphorylates PGP to form phosphatidylglycerol (PG). Last, cardiolipin synthase catalyzes the synthesis of cardiolipin by transferring a phosphatidyl group from a second CDP-diacylglycerol to PG. It requires a divalent metal cation cofactor.

Proteins
Glycerol-3-phosphate dehydrogenase [NAD(+)], cytoplasmic (GPD1, P21695); 1-Acyl-sn-glycerol-3-phosphate acyltransferase epsilon (AGPAT5, Q9NUQ2); Phosphatidate cytidylyltransferase 2 (CDS2, O95674); CDP-diacylglycerol--glycerol-3-phosphate 3-phosphatidyltransferase, mitochondrial (PGS1, Q32NB8); Phosphatidylglycerophosphatase and protein-tyrosine phosphatase 1 (PTPMT1, Q8WUK0); Cardiolipin synthase (CRLS1, Q9UJA2); Glycerol-3-phosphate acyltransferase

Genes in the diagram
GPAM

Metabolites
CDP-DG(18:1(9Z)/22:6(4Z,7Z,10Z,13Z,16Z,19Z)); Coenzyme A; Cytidine monophosphate; Cytidine triphosphate; Dihydroxyacetone phosphate; Docosahexaenoyl-CoA; Glycerol 3-phosphate; Hydrogen Ion; LysoPA(18:1(9Z)/0:0); NAD; NADH; Oleoyl-CoA; PA(18:1(9Z)/22:6(4Z,7Z,10Z,13Z,16Z,19Z)); PG(16:0/16:0); PGP(18:1(9Z)/22:6(4Z,7Z,10Z,13Z,16Z,19Z)); Phosphate; Pyrophosphate; Water

Reactions among these elements
1. Dihydroxyacetone phosphate + NADH => Glycerol 3-phosphate + NAD; catalysed by Glycerol-3-phosphate dehydrogenase [NAD(+)], cytoplasmic (GPD1)
2. Oleoyl-CoA + Glycerol 3-phosphate => Coenzyme A + LysoPA(18:1(9Z)/0:0); catalysed by Glycerol-3-phosphate acyltransferase (GPAM), glycerol-3-phosphate acyltransferase
3. LysoPA(18:1(9Z)/0:0) + Docosahexaenoyl-CoA => PA(18:1(9Z)/22:6(4Z,7Z,10Z,13Z,16Z,19Z)) + Coenzyme A; catalysed by 1-Acyl-sn-glycerol-3-phosphate acyltransferase epsilon (AGPAT5)
4. Cytidine triphosphate + PA(18:1(9Z)/22:6(4Z,7Z,10Z,13Z,16Z,19Z)) => Pyrophosphate + CDP-DG(18:1(9Z)/22:6(4Z,7Z,10Z,13Z,16Z,19Z)); catalysed by Phosphatidate cytidylyltransferase 2 (CDS2)
5. CDP-DG(18:1(9Z)/22:6(4Z,7Z,10Z,13Z,16Z,19Z)) + Glycerol 3-phosphate => PGP(18:1(9Z)/22:6(4Z,7Z,10Z,13Z,16Z,19Z)) + Cytidine monophosphate; catalysed by CDP-diacylglycerol--glycerol-3-phosphate 3-phosphatidyltransferase, mitochondrial (PGS1)

References
PMID 16678169, PMID 21173190, PMID 22409430, PMID 18238778, PMID 16460752, PMID 24549054, PMID 7772607, PMID 14702039, PMID 17974005